Lactobacillus rhamnosus strain Lrh26 (Tjmoutinho/Lactobacillus): Riboflavin metabolism
Organism: Lacticaseibacillus rhamnosus
3 reactions and 2 genes.
The model file names no subsystems; reactions are grouped by the subsystem or pathway that their identifiers have in BiGG, VMH, KEGG or MetaCyc, so a group may be only a fragment of its pathway.

reaction | equation | compartment | EC | gene rule | PMID
ATP:riboflavin 5'-phosphotransferase | ATP + Riboflavin <-> ADP + FMN + H+ | cytosol | 2.7.1.26 | 47715_._142_._peg_._2930 and 47715_._142_._peg_._2930 | -
ATP:FMN adenylyltransferase | ATP + FMN -> PPi + FAD | cytosol | 2.7.7.2 | 47715_._142_._peg_._2930 and 47715_._142_._peg_._2930 | -
2,5-Diamino-6-hydroxy-4-(5-phosphoribosylamino)-pyrimidine 2-aminohydrolase | H2O + H+ + 2,5-Diamino-6-(5'-phosphoribosylamino)-4-pyrimidineone -> NH3 + 5-Amino-6--5-phosphoribosylaminouracil | cytosol | 3.5.4.26 | 47715_._142_._peg_._1674 | -

Genes: 47715_._142_._peg_._2930, 47715_._142_._peg_._1674